# Cardiolipin Biosynthesis CL(14:0/i-14:0/18:0/18:2(9Z,11Z)) (SMP0203018, PW204711)

Organism: Homo sapiens
Category: Metabolite Pathway / Metabolic

## Description
Cardiolipin (CL) is an important component of the inner mitochondrial membrane where it constitutes about 20% of the total lipid composition. It is essential for the optimal function of numerous enzymes that are involved in mitochondrial energy metabolism (Wikipedia). Cardiolipin biosynthesis occurs mainly in the mitochondria, but there also exists an alternative synthesis route for CDP-diacylglycerol that takes place in the endoplasmic reticulum. This second route may supplement this pathway. All membrane-localized enzymes are coloured dark green in the image. First, dihydroxyacetone phosphate (or glycerone phosphate) from glycolysis is used by the cytosolic enzyme glycerol-3-phosphate dehydrogenase [NAD(+)] to synthesize sn-glycerol 3-phosphate. Second, the mitochondrial outer membrane enzyme glycerol-3-phosphate acyltransferase esterifies an acyl-group to the sn-1 position of sn-glycerol 3-phosphate to form 1-acyl-sn-glycerol 3-phosphate (lysophosphatidic acid or LPA). Third, the enzyme 1-acyl-sn-glycerol-3-phosphate acyltransferase converts LPA into phosphatidic acid (PA or 1,2-diacyl-sn-glycerol 3-phosphate) by esterifying an acyl-group to the sn-2 position of the glycerol backbone. PA is then transferred to the inner mitochondrial membrane to continue cardiolipin synthesis. Fourth, magnesium-dependent phosphatidate cytidylyltransferase catalyzes the conversion of PA into CDP-diacylglycerol. Fifth, CDP-diacylglycerol--glycerol-3-phosphate 3-phosphatidyltransferase synthesizes phosphatidylglycerophosphate (PGP). Sixth, phosphatidylglycerophosphatase and protein-tyrosine phosphatase dephosphorylates PGP to form phosphatidylglycerol (PG). Last, cardiolipin synthase catalyzes the synthesis of cardiolipin by transferring a phosphatidyl group from a second CDP-diacylglycerol to PG. It requires a divalent metal cation cofactor.

## References
PMID 16678169, PMID 21173190, PMID 22409430, PMID 18238778, PMID 16460752, PMID 24549054, PMID 7772607, PMID 14702039, PMID 17974005